Path2Models BMID000000141415: Fatty acid degradation
Organism: Vibrio harveyi (strain ATCC BAA-1116 / BB120)
33 reactions and 27 genes.
The model assigns no subsystems; reactions are grouped by the KEGG pathway of their KEGG reaction, so a group may be only a fragment of its pathway. Arrows are two-way because the pipeline did not curate directions.

reaction | equation | compartment | EC | gene rule | PMID
MNXR54966_i: Palmitoyl-CoA:oxygen 2-oxidoreductase | H(+) + palmitoyl-CoA + FAD ⇌ H(+) + FADH2 + (E)-hexadec-2-enoyl-CoA | intracellular | 1.3.3.6, 1.3.8.7, 1.3.8.8, 1.3.8.9, 1.3.99.-, 1.3.99.13, 1.3.99.3 | VIBHAR_03204 | -
MNXR1871_i: (S)-3-Hydroxyhexadecanoyl-CoA hydro-lyase | H2O + (E)-hexadec-2-enoyl-CoA ⇌ (S)-3-hydroxypalmitoyl-CoA | intracellular | 4.2.1.17, 4.2.1.74 | VIBHAR_00460 or VIBHAR_03120 | -
MNXR2906_i: (S)-3-Hydroxyhexadecanoyl-CoA:NAD+ oxidoreductase | H(+) + NADH(2-) + 3-oxopalmitoyl-CoA(4-) ⇌ NAD(+) + (S)-3-hydroxypalmitoyl-CoA | intracellular | 1.1.1.211, 1.1.1.35 | VIBHAR_00460 or VIBHAR_03120 | -
MNXR2899_i: (S)-3-Hydroxybutanoyl-CoA:NAD+ oxidoreductase | H(+) + NADH(2-) + acetoacetyl-CoA(4-) ⇌ (S)-3-hydroxybutanoyl-CoA(4-) + NAD(+) | intracellular | 1.1.1.157, 1.1.1.211, 1.1.1.35 | VIBHAR_00460 or VIBHAR_03120 | -
MNXR1863_i: (S)-3-Hydroxybutanoyl-CoA hydro-lyase | H2O + crotonoyl-CoA(4-) ⇌ (S)-3-hydroxybutanoyl-CoA(4-) | intracellular | 4.2.1.-, 4.2.1.116, 4.2.1.17, 4.2.1.55 | VIBHAR_00460 or VIBHAR_03120 or MetaCyc_GJCH_4464_MONOMER or MetaCyc_GJCH_4471_MONOMER or MetaCyc_GJCH_4472_MONOMER or MetaCyc_GJCH_5592_MONOMER | -
MNXR6494_i: (S)-3-Hydroxybutanoyl-CoA 3-epimerase | (R)-3-hydroxybutanoyl-CoA(4-) ⇌ (S)-3-hydroxybutanoyl-CoA(4-) | intracellular | 5.1.2.3 | VIBHAR_00460 or VIBHAR_03120 | -
MNXR2901_i: (S)-hydroxyhexanoyl-CoA:NAD+ oxidoreductase | H(+) + NADH(2-) + 3-oxohexanoyl-CoA ⇌ (S)-3-hydroxyhexanoyl-CoA + NAD(+) | intracellular | 1.1.1.211, 1.1.1.35 | VIBHAR_00460 or VIBHAR_03120 | -
MNXR1866_i: (S)-Hydroxyhexanoyl-CoA hydro-lyase | H2O + trans-hex-2-enoyl-CoA ⇌ (S)-3-hydroxyhexanoyl-CoA | intracellular | 4.2.1.-, 4.2.1.17, 4.2.1.74 | VIBHAR_00460 or VIBHAR_03120 | -
MNXR2902_i: (S)-hydroxyoctanoyl-CoA:NAD+ oxidoreductase | H(+) + NADH(2-) + 3-oxooctanoyl-CoA ⇌ (S)-3-hydroxyoctanoyl-CoA + NAD(+) | intracellular | 1.1.1.211, 1.1.1.35 | VIBHAR_00460 or VIBHAR_03120 | -
MNXR1867_i: (S)-Hydroxyoctanoyl-CoA hydro-lyase | H2O + trans-oct-2-enoyl-CoA ⇌ (S)-3-hydroxyoctanoyl-CoA | intracellular | 4.2.1.17, 4.2.1.74 | VIBHAR_00460 or VIBHAR_03120 | -
MNXR2903_i: (S)-hydroxydecanoyl-CoA:NAD+ oxidoreductase | H(+) + NADH(2-) + 3-oxodecanoyl-CoA ⇌ (S)-3-hydroxydecanoyl-CoA + NAD(+) | intracellular | 1.1.1.211, 1.1.1.35 | VIBHAR_00460 or VIBHAR_03120 | -
MNXR1868_i: (S)-Hydroxydecanoyl-CoA hydro-lyase | H2O + trans-dec-2-enoyl-CoA ⇌ (S)-3-hydroxydecanoyl-CoA | intracellular | 4.2.1.17, 4.2.1.74 | VIBHAR_00460 or VIBHAR_03120 or MetaCyc_GJCH_4464_MONOMER or MetaCyc_GJCH_4471_MONOMER or MetaCyc_GJCH_4472_MONOMER or MetaCyc_GJCH_5592_MONOMER | -
MNXR2904_i: (S)-3-hydroxydodecanoyl-CoA:NAD+ oxidoreductase | H(+) + NADH(2-) + 3-oxolauroyl-CoA ⇌ (S)-3-hydroxylauroyl-CoA + NAD(+) | intracellular | 1.1.1.211, 1.1.1.35 | VIBHAR_00460 or VIBHAR_03120 | -
MNXR1869_i: (S)-3-Hydroxydodecanoyl-CoA hydro-lyase | H2O + trans-dodec-2-enoyl-CoA(4-) ⇌ (S)-3-hydroxylauroyl-CoA | intracellular | 4.2.1.17, 4.2.1.74 | VIBHAR_00460 or VIBHAR_03120 | -
MNXR5765_i: primary_alcohol:NAD+ oxidoreductase | H(+) + NADH(2-) + aldehyde ⇌ NAD(+) + a primary alcohol | intracellular | 1.1.1.1, 1.1.1.71 | VIBHAR_03018 or VIBHAR_05412 or VIBHAR_06925 or MetaCyc_GJCH_4398_MONOMER or MetaCyc_GJCH_451_MONOMER or MetaCyc_GJCH_2624_MONOMER or MetaCyc_GJCH_3008_MONOMER | -
MNXR2905_i: (S)-3-Hydroxytetradecanoyl-CoA:NAD+ oxidoreductase | H(+) + NADH(2-) + 3-oxotetradecanoyl-CoA ⇌ (S)-3-hydroxytetradecanoyl-CoA + NAD(+) | intracellular | 1.1.1.211, 1.1.1.35 | VIBHAR_00460 or VIBHAR_03120 | -
MNXR1870_i: (S)-3-Hydroxytetradecanoyl-CoA hydro-lyase | H2O + trans-tetradec-2-enoyl-CoA ⇌ (S)-3-hydroxytetradecanoyl-CoA | intracellular | 4.2.1.17, 4.2.1.74 | VIBHAR_00460 or VIBHAR_03120 | -
MNXR5569_i: Aldehyde:NAD+ oxidoreductase | H2O + aldehyde + NAD(+) ⇌ 2 H(+) + NADH(2-) + fatty acid anion | intracellular | 1.2.1.3, 1.2.1.5 | VIBHAR_02420 or VIBHAR_05501 or MetaCyc_GJCH_4620_MONOMER or MetaCyc_GJCH_2410_MONOMER | -
MNXR54963_i: Decanoyl-CoA:(acceptor) 2,3-oxidoreductase | H(+) + FADH2 + trans-dec-2-enoyl-CoA ⇌ H(+) + decanoyl-CoA + FAD | intracellular | 1.3.3.6, 1.3.8.7, 1.3.8.8, 1.3.99.-, 1.3.99.13, 1.3.99.3 | VIBHAR_03204 | -
MNXR346_i: Decanoyl-CoA:acetyl-CoA C-acyltransferase | CoA + 3-oxolauroyl-CoA ⇌ acetyl-CoA(4-) + decanoyl-CoA | intracellular | 2.3.1.155, 2.3.1.16, 2.3.1.9 | VIBHAR_00459 or VIBHAR_03121 | -
MNXR343_i: butanoyl-CoA:acetyl-CoA C-butanoyltransferase | CoA + 3-oxohexanoyl-CoA ⇌ acetyl-CoA(4-) + butanoyl-CoA | intracellular | 2.3.1.155, 2.3.1.16, 2.3.1.9 | VIBHAR_01631 or VIBHAR_05366 or VIBHAR_05482 or VIBHAR_00459 or VIBHAR_03121 | -
MNXR344_i: Hexanoyl-CoA:acetyl-CoA C-acyltransferase | CoA + 3-oxooctanoyl-CoA ⇌ acetyl-CoA(4-) + hexanoyl-CoA | intracellular | 2.3.1.155, 2.3.1.16, 2.3.1.9 | VIBHAR_00459 or VIBHAR_03121 | -
MNXR345_i: Octanoyl-CoA:acetyl-CoA C-acyltransferase | CoA + 3-oxodecanoyl-CoA ⇌ acetyl-CoA(4-) + octanoyl-CoA(4-) | intracellular | 2.3.1.155, 2.3.1.16, 2.3.1.9 | VIBHAR_00459 or VIBHAR_03121 | -
MNXR347_i: Lauroyl-CoA:acetyl-CoA C-acyltransferase | CoA + 3-oxotetradecanoyl-CoA ⇌ acetyl-CoA(4-) + lauroyl-CoA(4-) | intracellular | 2.3.1.155, 2.3.1.16, 2.3.1.9 | VIBHAR_00459 or VIBHAR_03121 | -
MNXR348_i: myristoyl-CoA:acetylCoA C-myristoyltransferase | CoA + 3-oxopalmitoyl-CoA(4-) ⇌ acetyl-CoA(4-) + myristoyl-CoA(4-) | intracellular | 2.3.1.155, 2.3.1.16, 2.3.1.9 | VIBHAR_00459 or VIBHAR_03121 | -
MNXR341_i: Acetyl-CoA:acetyl-CoA C-acetyltransferase | CoA + acetoacetyl-CoA(4-) ⇌ 2 acetyl-CoA(4-) | intracellular | 2.3.1.16, 2.3.1.9 | VIBHAR_01631 or VIBHAR_05366 or VIBHAR_05482 | -
MNXR54965_i: Tetradecanoyl-CoA:(acceptor) 2,3-oxidoreductase | H(+) + myristoyl-CoA(4-) + FAD ⇌ H(+) + FADH2 + trans-tetradec-2-enoyl-CoA | intracellular | 1.3.3.6, 1.3.8.7, 1.3.8.8, 1.3.8.9, 1.3.99.-, 1.3.99.13, 1.3.99.3 | VIBHAR_03204 | -
MNXR54964_i: Lauroyl-CoA:(acceptor) 2,3-oxidoreductase | H(+) + lauroyl-CoA(4-) + FAD ⇌ H(+) + FADH2 + trans-dodec-2-enoyl-CoA(4-) | intracellular | 1.3.3.6, 1.3.8.7, 1.3.8.8, 1.3.99.-, 1.3.99.13, 1.3.99.3 | VIBHAR_03204 | -
MNXR54962_i: Octanoyl-CoA:oxygen 2-oxidoreductase | H(+) + octanoyl-CoA(4-) + FAD ⇌ H(+) + FADH2 + trans-oct-2-enoyl-CoA | intracellular | 1.3.3.6, 1.3.8.7, 1.3.8.8, 1.3.99.-, 1.3.99.13, 1.3.99.3 | VIBHAR_03204 | -
MNXR54961_i: Hexanoyl-CoA:(acceptor) 2,3-oxidoreductase | H(+) + FADH2 + trans-hex-2-enoyl-CoA ⇌ H(+) + hexanoyl-CoA + FAD | intracellular | 1.3.3.6, 1.3.8.1, 1.3.8.7, 1.3.8.8, 1.3.99.-, 1.3.99.13, 1.3.99.2, 1.3.99.3 | VIBHAR_03204 | -
MNXR54960_i: Butanoyl-CoA:oxygen 2-oxidoreductase | H(+) + crotonoyl-CoA(4-) + FADH2 ⇌ H(+) + butanoyl-CoA + FAD | intracellular | 1.3.3.6, 1.3.8.1, 1.3.8.7, 1.3.99.-, 1.3.99.2, 1.3.99.3 | VIBHAR_03204 | -
MNXR41664_i: cis,cis-3,6-Dodecadienoyl-CoA delta3-cis-delta2-trans-isomerase | trans,cis-Lauro-2,6-dienoyl-CoA ⇌ cis,cis-3,6-Dodecadienoyl-CoA | intracellular | 5.3.3.8 | VIBHAR_00460 or VIBHAR_03120 | -
MNXR2003_i: Palmitate:CoA ligase (AMP-forming) | diphosphate(3-) + AMP + palmitoyl-CoA ⇌ palmitate + CoA + ATP | intracellular | 6.2.1.12, 6.2.1.3 | VIBHAR_00824 or VIBHAR_01379 or MetaCyc_GJCH_1369_MONOMER or MetaCyc_GJCH_3353_MONOMER | -

Genes: VIBHAR_03204, VIBHAR_00460, VIBHAR_03120, MetaCyc_GJCH_4464_MONOMER, MetaCyc_GJCH_4471_MONOMER, MetaCyc_GJCH_4472_MONOMER, MetaCyc_GJCH_5592_MONOMER, VIBHAR_01631, VIBHAR_05366, VIBHAR_05482, VIBHAR_00459, VIBHAR_03121, VIBHAR_03018, VIBHAR_05412, VIBHAR_06925, MetaCyc_GJCH_4398_MONOMER, MetaCyc_GJCH_451_MONOMER, MetaCyc_GJCH_2624_MONOMER, MetaCyc_GJCH_3008_MONOMER, VIBHAR_02420, VIBHAR_05501, MetaCyc_GJCH_4620_MONOMER, MetaCyc_GJCH_2410_MONOMER, VIBHAR_00824, VIBHAR_01379, MetaCyc_GJCH_1369_MONOMER, MetaCyc_GJCH_3353_MONOMER